626522.11 (emmamglass/ProbioticsAndWomensHealth): Peptidoglycan biosynthesis
Organism: Alloprevotella tannerae ATCC 51259
8 reactions and 9 genes.
The model file names no subsystems; reactions are grouped by the subsystem or pathway that their identifiers have in BiGG, VMH, KEGG or MetaCyc, so a group may be only a fragment of its pathway.
The model names genes by KEGG entries, such as hmo:HM1_1592. These are probably homologs, not this organism's own genes.

1. Udp-N-Acetylmuramoyl-L-Alanyl-D-Glutamyl-L-Lysine:Alanyl-D-Alanine Ligase (Adp-Forming), EC 6.3.2.10
   UDP-N-acetylmuramoyl-L-alanyl-D-glutamyl-L-lysine + ATP + Ala-Ala <=> UDP-N-acetylmuramoyl-L-alanyl-D-glutamyl-L-lysyl-D-alanyl-D-alanine + ADP + Phosphate + H+  (cytosol)
   Genes: hmo:HM1_1592 or alq:C7Y71_010110 or net:Neut_0908

2. Undecaprenyl-diphosphate phosphohydrolase, EC 3.6.1.27
   Bactoprenyl diphosphate + H2O => Undecaprenylphosphate + Phosphate + 2 H+  (cytosol)
   Genes: pary:A4V02_00770 or ttr:Tter_1456 or alq:C7Y71_007205

3. Udpmurac(Oyl-L-Ala-D-Gamma-Glu-L-Lys-D-Ala-D-Ala):Undecaprenyl-Phosphate Phospho-N-Acetylmuramoyl-Pentapeptide-Transferase, EC 2.7.8.13
   UDPMurAc(oyl-L-Ala-D-gamma-Glu-L-Lys-D-Ala-D-Ala) + Undecaprenylphosphate <=> MurAc(oyl-L-Ala-D-gamma-Glu-L-Lys-D-Ala-D-Ala)-diphospho- undecaprenol + UMP  (cytosol)
   Genes: alq:C7Y71_009305

4. Udp-N-Acetylmuramoyl-L-Alanyl-Gamma-D-Glutamyl-Meso-2,6-Diaminopimeloyl-D-Alanyl-D-Alanine:Undecaprenyl-Phosphate Phospho-N-Acetylmuramoyl-Pentapeptide-Transferase, EC 2.7.8.13
   Undecaprenylphosphate + UDP-N-acetylmuramoyl-L-alanyl-D-glutamyl-6-carboxy-L-lysyl-D-alanyl- D-alanine <=> UMP + Undecaprenyl-diphospho-N-acetylmuramoyl-L-alanyl-D-glutamyl-meso-2-6-diaminopimeloyl-D-alanyl-D-alanine  (cytosol)
   Genes: alq:C7Y71_009305

5. Udp-N-Acetyl-D-Glucosamine:Undecaprenyl-Diphospho-N-Acetylmuramoyl-L-Alanyl-Gamma-D-Glutamyl-Meso-2,6-Diaminopimeloyl-D-Alanyl-D-Alanine 4-Beta-N-Acetylglucosaminlytransferase, EC 2.4.1.227
   Undecaprenyl-diphospho-N-acetylmuramoyl-L-alanyl-D-glutamyl-meso-2-6-diaminopimeloyl-D-alanyl-D-alanine + UDP-N-acetylglucosamine <=> Undecaprenyl-diphospho-N-acetylmuramoyl--N-acetylglucosamine-L-ala-D-glu-meso-2-6-diaminopimeloyl-D-ala-D-ala + UDP  (cytosol)
   Genes: alq:C7Y71_007610 or lxy:O159_16300

6. Udp-N-Acetyl-D-Glucosamine:N-Acetyl-Alpha-D-Muramyl(Oyl-L-Ala-Gamma-D-Glu-L-Lys-D-Ala-D-Ala)-Diphosphoundecaprenol 4-Beta-N-Acetylglucosaminlytransferase, EC 2.4.1.227
   MurAc(oyl-L-Ala-D-gamma-Glu-L-Lys-D-Ala-D-Ala)-diphospho- undecaprenol + UDP-N-acetylglucosamine <=> Undecaprenyl-diphospho-N-acetylmuramoyl-(N-acetylglucosamine)-L-alanyl-gamma-D-glutamyl-L-lysyl-D-alanyl-D-alanine + UDP  (cytosol)
   Genes: alq:C7Y71_007610 or lxy:O159_16300

7. UDP-N-acetylmuramoyl-L-alanyl-D-glutamate:L-lysine ligase, EC 6.3.2.7
   ATP + L-Lysine + UDP-N-acetylmuramoyl-L-alanyl-D-glutamate => UDP-N-acetylmuramoyl-L-alanyl-gamma-D-glutamyl-L-lysine + ADP + Phosphate + H+  (cytosol)

8. UDP-N-acetylmuramoyl-L-alanyl-D-glutamyl-L-lysine:alanyl-D-alanine, EC 6.3.2.10
   ATP + Ala-Ala + UDP-N-acetylmuramoyl-L-alanyl-gamma-D-glutamyl-L-lysine => UDPMurAc(oyl-L-Ala-D-gamma-Glu-L-Lys-D-Ala-D-Ala) + ADP + Phosphate + H+  (cytosol)

Genes: hmo:HM1_1592, alq:C7Y71_010110, net:Neut_0908, alq:C7Y71_007610, lxy:O159_16300, pary:A4V02_00770, ttr:Tter_1456, alq:C7Y71_007205, alq:C7Y71_009305